Glycerophospholipid metabolism in an organism or community that the file does not name
Subsystem of ModelinRefCondition_mlthf_c (bgoli/cbmpy-dev), a genome-scale metabolic model of an organism or community that the file does not name. It holds 24 reactions.
The model file names no subsystems; reactions are grouped by the subsystem or pathway that their identifiers have in BiGG, VMH, KEGG or MetaCyc, so a group may be only a fragment of its pathway.

reaction | equation | compartment | EC | gene rule | PMID
G3PAT161: glycerol-3-phosphate acyltransferase (C16_1) | cis-hexadec-9-enoyl-[acyl-carrier protein] (n-C16_1) + Glycerol 3-phosphate → acyl carrier protein + 1-hexadec-9-enoyl-sn-glycerol 3-phosphate | cytosol | 2.3.1.15 | - | -
AGPAT161: 1-hexadec-7-enoyl-sn-glycerol 3-phosphate O-acyltransferase (n-C16_1) | cis-hexadec-9-enoyl-[acyl-carrier protein] (n-C16_1) + 1-hexadec-9-enoyl-sn-glycerol 3-phosphate → acyl carrier protein + 1,2-dihexadec-9-enoyl-sn-glycerol 3-phosphate | cytosol | 2.3.1.51 | - | -
PAPA161: Phosphatidate phosphatase (n-C16_1) | H2O + 1,2-dihexadec-9-enoyl-sn-glycerol 3-phosphate → Phosphate + 1,2-Diacyl-sn-glycerol (dihexadec-9-enoyl, n-C16_1) | cytosol | - | - | -
DASYN161: CDP-diacylglycerol synthetase (n-C16_1) | H+ + 1,2-dihexadec-9-enoyl-sn-glycerol 3-phosphate + CTP → Diphosphate + CDP-1,2-dihexadec-9-enoylglycerol | cytosol | 2.7.7.41 | - | -
PGSA161: Phosphatidylglycerol synthase (n-C16_1) | CDP-1,2-dihexadec-9-enoylglycerol + Glycerol 3-phosphate → H+ + CMP + Phosphatidylglycerophosphate (dihexadec-9-enoyl, n-C16_1) | cytosol | 2.7.8.5 | - | -
PGPP161: phosphatidylglycerol phosphate phosphatase (n-C16_1) | H2O + Phosphatidylglycerophosphate (dihexadec-9-enoyl, n-C16_1) → Phosphate + Phosphatidylglycerol (dihexadec-9-enoyl, n-C16_1) | cytosol | 3.1.3.27 | - | -
G3PAT160: glycerol-3-phosphate acyltransferase (C16_0) | Palmitoyl-ACP (n-C16_0ACP) + Glycerol 3-phosphate → acyl carrier protein + 1-hexadecanoyl-sn-glycerol 3-phosphate | cytosol | 2.3.1.15 | - | -
AGPAT160: 1-hexadecanoyl-sn-glycerol 3-phosphate O-acyltransferase (n-C16_0) | Palmitoyl-ACP (n-C16_0ACP) + 1-hexadecanoyl-sn-glycerol 3-phosphate → acyl carrier protein + 1,2-dihexadecanoyl-sn-glycerol 3-phosphate | cytosol | 2.3.1.51 | - | -
DASYN160: CDP-diacylglycerol synthetase (n-C16_0) | H+ + 1,2-dihexadecanoyl-sn-glycerol 3-phosphate + CTP → Diphosphate + CDP-1,2-dihexadecanoylglycerol | cytosol | 2.7.7.41 | - | -
PGSA160: Phosphatidylglycerol synthase (n-C16_0) | CDP-1,2-dihexadecanoylglycerol + Glycerol 3-phosphate → H+ + CMP + Phosphatidylglycerophosphate (dihexadecanoyl, n-C16_0) | cytosol | 2.7.8.5 | - | -
PGPP160: phosphatidylglycerol phosphate phosphatase (n-C16_0) | H2O + Phosphatidylglycerophosphate (dihexadecanoyl, n-C16_0) → Phosphate + Phosphatidylglycerol (dihexadecanoyl, n-C16_0) | cytosol | 3.1.3.27 | - | -
PAPA160: Phosphatidate phosphatase (n-C16_0) | H2O + 1,2-dihexadecanoyl-sn-glycerol 3-phosphate → Phosphate + 1,2-Diacyl-sn-glycerol (dihexadecanoyl, n-C16_0) | cytosol | 3.1.3.4 | - | -
G3PAT181: glycerol-3-phosphate acyltransferase (C18_1) | cis-octadec-11-enoyl-[acyl-carrier protein] (n-C18_1) + Glycerol 3-phosphate → acyl carrier protein + 1-octadec-11-enoyl-sn-glycerol 3-phosphate | cytosol | 2.3.1.15 | - | -
AGPAT181: 1-octadec-7-enoyl-sn-glycerol 3-phosphate O-acyltransferase (n-C18_1) | 1-octadec-11-enoyl-sn-glycerol 3-phosphate + cis-octadec-11-enoyl-[acyl-carrier protein] (n-C18_1) → acyl carrier protein + 1,2-dioctadec-11-enoyl-sn-glycerol 3-phosphate | cytosol | 2.3.1.51 | - | -
DASYN181: CDP-diacylglycerol synthetase (n-C18_1) | H+ + 1,2-dioctadec-11-enoyl-sn-glycerol 3-phosphate + CTP → Diphosphate + CDP-1,2-dioctadec-11-enoylglycerol | cytosol | 2.7.7.41 | - | -
PGSA181: Phosphatidylglycerol synthase (n-C18_1) | CDP-1,2-dioctadec-11-enoylglycerol + Glycerol 3-phosphate → H+ + CMP + Phosphatidylglycerophosphate (dioctadec-11-enoyl, n-C18_1) | cytosol | 2.7.8.5 | - | -
PGPP181: phosphatidylglycerol phosphate phosphatase (n-C18_1) | H2O + Phosphatidylglycerophosphate (dioctadec-11-enoyl, n-C18_1) → Phosphate + Phosphatidylglycerol (dioctadec-enoyl, n-C18_1) | cytosol | 3.1.3.27 | - | -
PAPA181: Phosphatidate phosphatase (n-C18_1) | H2O + 1,2-dioctadec-11-enoyl-sn-glycerol 3-phosphate → Phosphate + 1,2-Diacyl-sn-glycerol (dioctadec-11-enoyl, n-C18_1) | cytosol | - | - | -
G3PAT180: glycerol-3-phosphate acyltransferase (C18_0) | Octadecanoyl-ACP (n-C18_0ACP) + Glycerol 3-phosphate → acyl carrier protein + 1-octadecanoyl-sn-glycerol 3-phosphate | cytosol | 2.3.1.15 | - | -
AGPAT180: 1-octadecanoyl-sn-glycerol 3-phosphate O-acyltransferase (n-C18_0) | 1-octadecanoyl-sn-glycerol 3-phosphate + Octadecanoyl-ACP (n-C18_0ACP) → acyl carrier protein + 1,2-dioctadecanoyl-sn-glycerol 3-phosphate | cytosol | 2.3.1.51 | - | -
PAPA180: Phosphatidate phosphatase (n-C18_0) | H2O + 1,2-dioctadecanoyl-sn-glycerol 3-phosphate → Phosphate + 1,2-Diacyl-sn-glycerol (dioctadecanoyl, n-C18_0) | cytosol | - | - | -
DASYN180: CDP-diacylglycerol synthetase (n-C18_0) | H+ + 1,2-dioctadecanoyl-sn-glycerol 3-phosphate + CTP → Diphosphate + CDP-1,2-dioctadecanoylglycerol | cytosol | 2.7.7.41 | - | -
PGSA180: Phosphatidylglycerol synthase (n-C18_0) | CDP-1,2-dioctadecanoylglycerol + Glycerol 3-phosphate → H+ + CMP + Phosphatidylglycerophosphate (dioctadecanoyl, n-C18_0) | cytosol | 2.7.8.5 | - | -
PGPP180: phosphatidylglycerol phosphate phosphatase (n-C18_0) | H2O + Phosphatidylglycerophosphate (dioctadecanoyl, n-C18_0) → Phosphate + Phosphatidylglycerol (dioctadecanoyl, n-C18_0) | cytosol | 3.1.3.27 | - | -